A KEGG organism pathway
Organism: Tichowtungia aerotolerans (Prokaryotes > Bacteria > Kiritimatiellota > Tichowtungia)
Derived from the reference map by orthology, which does not show that the pathway is active here.

Reaction sequence 1
Step 1: Pyruvate => (S)-2-Acetolactate. (S)-2-Acetolactate + CO2 <=> 2 Pyruvate (R00226, EC 2.2.1.6). Catalysed by acetolactate synthase I/II/III large subunit: ilvB (GT409_11300); acetolactate synthase I/III small subunit: ilvN (GT409_11305).
Step 2: (S)-2-Acetolactate <=> 3-Hydroxy-3-methyl-2-oxobutanoic acid (R05071, EC 1.1.1.86). Catalysed by ketol-acid reductoisomerase: ilvC (GT409_00830), ilvC (GT409_02335).
Step 3: 3-Hydroxy-3-methyl-2-oxobutanoic acid => (R)-2,3-Dihydroxy-3-methylbutanoate. (R)-2,3-Dihydroxy-3-methylbutanoate + NADP+ <=> 3-Hydroxy-3-methyl-2-oxobutanoic acid + NADPH + H+ (R04440, EC 1.1.1.86). Catalysed by ketol-acid reductoisomerase: ilvC.
Alternative to steps 2-3: (S)-2-Acetolactate => (R)-2,3-Dihydroxy-3-methylbutanoate. (R)-2,3-Dihydroxy-3-methylbutanoate + NADP+ <=> (S)-2-Acetolactate + NADPH + H+ (R04439, EC 1.1.1.86). Catalysed by ketol-acid reductoisomerase: ilvC.
Step 4: (R)-2,3-Dihydroxy-3-methylbutanoate => 3-Methyl-2-oxobutanoic acid. (R)-2,3-Dihydroxy-3-methylbutanoate <=> 3-Methyl-2-oxobutanoic acid + H2O (R04441, EC 4.2.1.9). Catalysed by dihydroxy-acid dehydratase: ilvD (GT409_01440), ilvD (GT409_03665).
Step 5: 3-Methyl-2-oxobutanoic acid <=> L-Valine. L-Valine + 2-Oxoglutarate <=> 3-Methyl-2-oxobutanoic acid + L-Glutamate (R01214, EC 2.6.1.42). Catalysed by branched-chain amino acid aminotransferase: ilvE (GT409_01935), GT409_02935.
Step 6: New starting compound: 2-Oxobutanoate => (S)-2-Aceto-2-hydroxybutanoate. Pyruvate + 2-Oxobutanoate <=> (S)-2-Aceto-2-hydroxybutanoate + CO2 (R08648, EC 2.2.1.6). Catalysed by acetolactate synthase I/II/III large subunit: ilvB; acetolactate synthase I/III small subunit: ilvN.
Step 7: (S)-2-Aceto-2-hydroxybutanoate <=> (R)-3-Hydroxy-3-methyl-2-oxopentanoate (R05069, EC 1.1.1.86). Catalysed by ketol-acid reductoisomerase: ilvC.
Step 8: (R)-3-Hydroxy-3-methyl-2-oxopentanoate => (R)-2,3-Dihydroxy-3-methylpentanoate. (R)-2,3-Dihydroxy-3-methylpentanoate + NADP+ <=> (R)-3-Hydroxy-3-methyl-2-oxopentanoate + NADPH + H+ (R05068, EC 1.1.1.86). Catalysed by ketol-acid reductoisomerase: ilvC.
Step 9: (R)-2,3-Dihydroxy-3-methylpentanoate => (S)-3-Methyl-2-oxopentanoic acid. (R)-2,3-Dihydroxy-3-methylpentanoate <=> (S)-3-Methyl-2-oxopentanoic acid + H2O (R05070, EC 4.2.1.9). Catalysed by dihydroxy-acid dehydratase: ilvD.
Step 10: (S)-3-Methyl-2-oxopentanoic acid <=> L-Isoleucine. L-Isoleucine + 2-Oxoglutarate <=> (S)-3-Methyl-2-oxopentanoic acid + L-Glutamate (R02199, EC 2.6.1.42). Catalysed by branched-chain amino acid aminotransferase: ilvE, GT409_02935.

Reaction sequence 2
Step 1: L-Aspartate => 4-Phospho-L-aspartate. ATP + L-Aspartate <=> ADP + 4-Phospho-L-aspartate (R00480, EC 2.7.2.4). Catalysed by aspartate kinase: GT409_09465.
Step 2: 4-Phospho-L-aspartate => L-Aspartate 4-semialdehyde. L-Aspartate 4-semialdehyde + Orthophosphate + NADP+ <=> 4-Phospho-L-aspartate + NADPH + H+ (R02291, EC 1.2.1.11). Catalysed by aspartate-semialdehyde dehydrogenase: asd (GT409_08470).
Step 3: L-Aspartate 4-semialdehyde => (2S,4S)-4-Hydroxy-2,3,4,5-tetrahydrodipicolinate. L-Aspartate 4-semialdehyde + Pyruvate <=> (2S,4S)-4-Hydroxy-2,3,4,5-tetrahydrodipicolinate + H2O (R10147, EC 4.3.3.7). Catalysed by 4-hydroxy-tetrahydrodipicolinate synthase: GT409_01580, dapA (GT409_03380), GT409_03385, GT409_04990, GT409_05365, GT409_05480, GT409_06175, GT409_06485, GT409_06830, GT409_08010, GT409_08075, GT409_08140, GT409_08210, GT409_12095.
Step 4: (2S,4S)-4-Hydroxy-2,3,4,5-tetrahydrodipicolinate => 2,3,4,5-Tetrahydrodipicolinate. 2,3,4,5-Tetrahydrodipicolinate + NAD+ + H2O <=> (2S,4S)-4-Hydroxy-2,3,4,5-tetrahydrodipicolinate + NADH + H+ (R04198, EC 1.17.1.8). Catalysed by 4-hydroxy-tetrahydrodipicolinate reductase: GT409_03225. Alternatively: 2,3,4,5-Tetrahydrodipicolinate + NADP+ + H2O <=> (2S,4S)-4-Hydroxy-2,3,4,5-tetrahydrodipicolinate + NADPH + H+ (R04199, EC 1.17.1.8). Catalysed by 4-hydroxy-tetrahydrodipicolinate reductase: GT409_03225.
Step 5: 2,3,4,5-Tetrahydrodipicolinate => LL-2,6-Diaminoheptanedioate. LL-2,6-Diaminoheptanedioate + 2-Oxoglutarate <=> 2,3,4,5-Tetrahydrodipicolinate + L-Glutamate + H2O (R07613, EC 2.6.1.83). Catalysed by LL-diaminopimelate aminotransferase: GT409_09780.
Step 6: LL-2,6-Diaminoheptanedioate <=> meso-2,6-Diaminoheptanedioate (R02735, EC 5.1.1.7). Catalysed by diaminopimelate epimerase: GT409_11060.
Step 7: meso-2,6-Diaminoheptanedioate => L-Lysine. meso-2,6-Diaminoheptanedioate <=> L-Lysine + CO2 (R00451, EC 4.1.1.20). Catalysed by diaminopimelate decarboxylase: GT409_01585.

Reaction sequence 3
Step 1: Chorismate => Anthranilate. Chorismate + Ammonia <=> Anthranilate + Pyruvate + H2O (R00985, EC 4.1.3.27). Catalysed by anthranilate synthase component I: trpE (GT409_09225); anthranilate synthase component II: GT409_09230. Alternatively: Chorismate + L-Glutamine <=> Anthranilate + Pyruvate + L-Glutamate (R00986, EC 4.1.3.27). Catalysed by anthranilate synthase component I: trpE; anthranilate synthase component II: GT409_09230.
Step 2: Anthranilate => N-(5-Phospho-D-ribosyl)anthranilate. N-(5-Phospho-D-ribosyl)anthranilate + Diphosphate <=> Anthranilate + 5-Phospho-alpha-D-ribose 1-diphosphate (R01073, EC 2.4.2.18). Catalysed by anthranilate phosphoribosyltransferase: trpD (GT409_11570).
Step 3: N-(5-Phospho-D-ribosyl)anthranilate <=> 1-(2-Carboxyphenylamino)-1-deoxy-D-ribulose 5-phosphate (R03509, EC 5.3.1.24). Catalysed by phosphoribosylanthranilate isomerase: GT409_02710.
Step 4: 1-(2-Carboxyphenylamino)-1-deoxy-D-ribulose 5-phosphate => Indoleglycerol phosphate. 1-(2-Carboxyphenylamino)-1-deoxy-D-ribulose 5-phosphate <=> Indoleglycerol phosphate + CO2 + H2O (R03508, EC 4.1.1.48). Catalysed by indole-3-glycerol phosphate synthase: trpC (GT409_05125).
Step 5: Indoleglycerol phosphate => L-Tryptophan. L-Serine + Indoleglycerol phosphate <=> L-Tryptophan + D-Glyceraldehyde 3-phosphate + H2O (R02722, EC 4.2.1.20). Catalysed by tryptophan synthase alpha chain: GT409_00450; tryptophan synthase beta chain: trpB (GT409_02720), trpB (GT409_07190).

Reaction sequence 4
Step 1: L-Glutamate => N-Acetyl-L-glutamate. Acetyl-CoA + L-Glutamate <=> CoA + N-Acetyl-L-glutamate (R00259, EC 2.3.1.1). Catalysed by glutamate N-acetyltransferase / amino-acid N-acetyltransferase: argJ (GT409_11695).
Step 2: N-Acetyl-L-glutamate => N-Acetyl-L-glutamate 5-phosphate. ATP + N-Acetyl-L-glutamate <=> ADP + N-Acetyl-L-glutamate 5-phosphate (R02649, EC 2.7.2.8). Catalysed by acetylglutamate kinase: GT409_00840, argB (GT409_11690).
Step 3: N-Acetyl-L-glutamate 5-phosphate => N-Acetyl-L-glutamate 5-semialdehyde. N-Acetyl-L-glutamate 5-semialdehyde + Orthophosphate + NADP+ <=> N-Acetyl-L-glutamate 5-phosphate + NADPH + H+ (R03443, EC 1.2.1.38). Catalysed by N-acetyl-gamma-glutamyl-phosphate reductase: GT409_14220.
Step 4: N-Acetyl-L-glutamate 5-semialdehyde => N-Acetylornithine. N-Acetylornithine + 2-Oxoglutarate <=> N-Acetyl-L-glutamate 5-semialdehyde + L-Glutamate (R02283, EC 2.6.1.11). Catalysed by acetylornithine/N-succinyldiaminopimelate aminotransferase: GT409_11495.
Step 5: N-Acetylornithine => L-Ornithine. N-Acetylornithine + H2O <=> Acetate + L-Ornithine (R00669, EC 3.5.1.16). Catalysed by acetylornithine deacetylase: GT409_05770. Alternatively: N-Acetylornithine + L-Glutamate <=> L-Ornithine + N-Acetyl-L-glutamate (R02282, EC 2.3.1.35). Catalysed by glutamate N-acetyltransferase / amino-acid N-acetyltransferase: argJ.

Reaction sequence 5
Step 1: Glycerone phosphate <=> D-Glyceraldehyde 3-phosphate. D-Glyceraldehyde 3-phosphate <=> Glycerone phosphate (R01015, EC 5.3.1.1). Catalysed by triosephosphate isomerase (TIM): GT409_05270.
Step 2: D-Glyceraldehyde 3-phosphate <=> 3-Phospho-D-glyceroyl phosphate. D-Glyceraldehyde 3-phosphate + Orthophosphate + NAD+ <=> 3-Phospho-D-glyceroyl phosphate + NADH + H+ (R01061, EC 1.2.1.12). Catalysed by glyceraldehyde 3-phosphate dehydrogenase (phosphorylating): gap (GT409_04850).
Step 3: 3-Phospho-D-glyceroyl phosphate <=> 3-Phospho-D-glycerate. ATP + 3-Phospho-D-glycerate <=> ADP + 3-Phospho-D-glyceroyl phosphate (R01512, EC 2.7.2.3). Catalysed by phosphoglycerate kinase: pgk (GT409_07975).
Step 4: 3-Phospho-D-glycerate <=> 2-Phospho-D-glycerate. 2-Phospho-D-glycerate <=> 3-Phospho-D-glycerate (R01518, EC 5.4.2.12). Catalysed by 2,3-bisphosphoglycerate-independent phosphoglycerate mutase: GT409_07295.
Step 5: 2-Phospho-D-glycerate <=> Phosphoenolpyruvate. 2-Phospho-D-glycerate <=> Phosphoenolpyruvate + H2O (R00658, EC 4.2.1.11). Catalysed by enolase 1/2/3: GT409_13495.
Step 6: Phosphoenolpyruvate => Pyruvate. ATP + Pyruvate <=> ADP + Phosphoenolpyruvate (R00200, EC 2.7.1.40). Catalysed by pyruvate kinase: pyk (GT409_06080).

Reaction sequence 6
Step 1: L-Aspartate => 4-Phospho-L-aspartate. Reaction R00480 (GT409_09465), as in step 1 of reaction sequence 2.
Step 2: 4-Phospho-L-aspartate => L-Aspartate 4-semialdehyde. Reaction R02291 (asd), as in step 2 of reaction sequence 2.
Step 3: L-Aspartate 4-semialdehyde => L-Homoserine. L-Homoserine + NAD+ <=> L-Aspartate 4-semialdehyde + NADH + H+ (R01773, EC 1.1.1.3). Catalysed by homoserine dehydrogenase: GT409_09460. Alternatively: L-Homoserine + NADP+ <=> L-Aspartate 4-semialdehyde + NADPH + H+ (R01775, EC 1.1.1.3). Catalysed by homoserine dehydrogenase: GT409_09460.
Step 4: L-Homoserine => O-Phospho-L-homoserine. ATP + L-Homoserine <=> ADP + O-Phospho-L-homoserine (R01771, EC 2.7.1.39). Catalysed by phosphoserine / homoserine phosphotransferase: thrH (GT409_07145).
Step 5: O-Phospho-L-homoserine => L-Threonine. O-Phospho-L-homoserine + H2O <=> L-Threonine + Orthophosphate (R01466, EC 4.2.3.1). Catalysed by threonine synthase: GT409_01730.

Reaction sequence 7
Step 1: 3-Phospho-D-glycerate <=> 3-Phosphonooxypyruvate. 3-Phospho-D-glycerate + NAD+ <=> 3-Phosphonooxypyruvate + NADH + H+ (R01513, EC 1.1.1.95). Catalysed by D-3-phosphoglycerate dehydrogenase / 2-oxoglutarate reductase: GT409_15040.
Step 2: 3-Phosphonooxypyruvate <=> O-Phospho-L-serine. O-Phospho-L-serine + 2-Oxoglutarate <=> 3-Phosphonooxypyruvate + L-Glutamate (R04173, EC 2.6.1.52). Catalysed by phosphoserine aminotransferase: serC (GT409_08690).
Step 3: O-Phospho-L-serine => L-Serine. O-Phospho-L-serine + H2O <=> L-Serine + Orthophosphate (R00582, EC 3.1.3.3). Catalysed by phosphoserine / homoserine phosphotransferase: thrH.

Reaction sequence 8
Step 1: Chorismate <=> Prephenate (R01715, EC 5.4.99.5). Catalysed by chorismate mutase: GT409_11345; chorismate mutase / prephenate dehydratase: pheA (GT409_08950).
Step 2: Prephenate => Phenylpyruvate. Prephenate <=> Phenylpyruvate + H2O + CO2 (R01373, EC 4.2.1.51). Catalysed by chorismate mutase / prephenate dehydratase: pheA.
Step 3: Phenylpyruvate => L-Phenylalanine. L-Phenylalanine + 2-Oxoglutarate <=> Phenylpyruvate + L-Glutamate (R00694, EC 2.6.1.57, 2.6.1.9). Catalysed by histidinol-phosphate aminotransferase: hisC (GT409_05585), GT409_08955; aromatic-amino-acid transaminase: GT409_06330.

Reaction sequence 9
Step 1: Chorismate => Prephenate. Reaction R01715 (GT409_11345, pheA), as in step 1 of reaction sequence 8.
Step 2: Prephenate => 3-(4-Hydroxyphenyl)pyruvate. Prephenate + NAD+ <=> 3-(4-Hydroxyphenyl)pyruvate + CO2 + NADH + H+ (R01728, EC 1.3.1.12). Catalysed by prephenate dehydrogenase: GT409_14700.
Step 3: 3-(4-Hydroxyphenyl)pyruvate => L-Tyrosine. L-Tyrosine + 2-Oxoglutarate <=> 3-(4-Hydroxyphenyl)pyruvate + L-Glutamate (R00734, EC 2.6.1.57, 2.6.1.9). Catalysed by histidinol-phosphate aminotransferase: hisC, GT409_08955; aromatic-amino-acid transaminase: GT409_06330.

Reaction sequence 10
Step 1: Oxaloacetate + Acetyl-CoA => Citrate. Citrate + CoA <=> Acetyl-CoA + H2O + Oxaloacetate (R00351, EC 2.3.3.1). Catalysed by citrate synthase: GT409_10600.
Step 2: Citrate => Isocitrate. Citrate <=> cis-Aconitate + H2O (R01325, EC 4.2.1.3). Catalysed by aconitate hydratase 2 / 2-methylisocitrate dehydratase: acnB (GT409_00285). Then: Isocitrate <=> cis-Aconitate + H2O (R01900, EC 4.2.1.3). Catalysed by aconitate hydratase 2 / 2-methylisocitrate dehydratase: acnB. Alternatively: Citrate <=> Isocitrate (R01324, EC 4.2.1.3). Catalysed by aconitate hydratase 2 / 2-methylisocitrate dehydratase: acnB.
Step 3: Isocitrate => 2-Oxoglutarate. Isocitrate + NADP+ <=> Oxalosuccinate + NADPH + H+ (R01899, EC 1.1.1.42). Catalysed by isocitrate dehydrogenase: GT409_00100. Then: Oxalosuccinate <=> 2-Oxoglutarate + CO2 (R00268, EC 1.1.1.42). Catalysed by isocitrate dehydrogenase: GT409_00100. Alternatively: Isocitrate + NADP+ <=> 2-Oxoglutarate + CO2 + NADPH + H+ (R00267, EC 1.1.1.42). Catalysed by isocitrate dehydrogenase: GT409_00100.

Reaction sequence 11
Step 1: L-Glutamate => L-Glutamyl 5-phosphate. ATP + L-Glutamate <=> ADP + L-Glutamyl 5-phosphate (R00239, EC 2.7.2.11). Catalysed by glutamate 5-kinase: proB (GT409_08975).
Step 2: L-Glutamyl 5-phosphate => L-Glutamate 5-semialdehyde. L-Glutamate 5-semialdehyde + Orthophosphate + NADP+ <=> L-Glutamyl 5-phosphate + NADPH + H+ (R03313, EC 1.2.1.41). Catalysed by glutamate-5-semialdehyde dehydrogenase: GT409_08970.
Step 3: L-Glutamate 5-semialdehyde => (S)-1-Pyrroline-5-carboxylate. L-Glutamate 5-semialdehyde <=> (S)-1-Pyrroline-5-carboxylate + H2O (R03314). Non-enzymatic.
Step 4: (S)-1-Pyrroline-5-carboxylate => L-Proline. L-Proline + NADP+ <=> (S)-1-Pyrroline-5-carboxylate + NADPH + H+ (R01251, EC 1.5.1.2). Catalysed by pyrroline-5-carboxylate reductase: GT409_13475.

Reaction sequence 12
Step 1: Carbamoyl phosphate + L-Ornithine => L-Citrulline. Carbamoyl phosphate + L-Ornithine <=> Orthophosphate + L-Citrulline (R01398, EC 2.1.3.3). Catalysed by ornithine carbamoyltransferase: argF (GT409_13550).
Step 2: L-Citrulline + L-Aspartate => N-(L-Arginino)succinate. ATP + L-Citrulline + L-Aspartate <=> AMP + Diphosphate + N-(L-Arginino)succinate (R01954, EC 6.3.4.5). Catalysed by argininosuccinate synthase: GT409_01135.
Step 3: N-(L-Arginino)succinate => L-Arginine + Fumarate. N-(L-Arginino)succinate <=> Fumarate + L-Arginine (R01086, EC 4.3.2.1). Catalysed by argininosuccinate lyase: argH (GT409_02900).

Reaction sequence 13
Step 1: L-Serine => O-Acetyl-L-serine. L-Serine + Acetyl-CoA <=> O-Acetyl-L-serine + CoA (R00586, EC 2.3.1.30). Catalysed by serine O-acetyltransferase: GT409_10840, GT409_12320.
Step 2: O-Acetyl-L-serine + Hydrogen sulfide => L-Cysteine. O-Acetyl-L-serine + Hydrogen sulfide <=> L-Cysteine + Acetate (R00897, EC 2.5.1.47). Catalysed by cysteine synthase: cysK (GT409_00410).

Reaction sequence 14 (genes listed for only part of it)
Step 1: L-Aspartate => 4-Phospho-L-aspartate. Reaction R00480 (GT409_09465), as in step 1 of reaction sequence 2.
Step 2: 4-Phospho-L-aspartate => L-Aspartate 4-semialdehyde. Reaction R02291 (asd), as in step 2 of reaction sequence 2.
Step 3: L-Aspartate 4-semialdehyde => L-Homoserine. Reaction R01773 (GT409_09460), as in step 3 of reaction sequence 6. Alternatively: Reaction R01775 (GT409_09460), as in step 3 of reaction sequence 6.
Step 4: L-Homoserine => O-Succinyl-L-homoserine. Succinyl-CoA + L-Homoserine <=> CoA + O-Succinyl-L-homoserine (R01777, EC 2.3.1.46). Catalysed by homoserine O-succinyltransferase/O-acetyltransferase: GT409_06085.
Step 5: O-Succinyl-L-homoserine => L-Cystathionine. Reaction R03260. No gene is listed for this step.
Step 6: From the product of step 3: L-Homoserine => O-Phospho-L-homoserine. Reaction R01771 (thrH), as in step 4 of reaction sequence 6.
Step 7: O-Phospho-L-homoserine => L-Cystathionine. Reaction R13363. No gene is listed for this step.
Step 8: L-Cystathionine => L-Homocysteine. Reaction R01286. No gene is listed for this step.
Step 9: L-Homocysteine => L-Methionine. 5-Methyltetrahydrofolate + L-Homocysteine <=> Tetrahydrofolate + L-Methionine (R00946, EC 2.1.1.13). Catalysed by 5-methyltetrahydrofolate--homocysteine methyltransferase: metH (GT409_02705). Alternatively: 5-Methyltetrahydropteroyltri-L-glutamate + L-Homocysteine <=> Tetrahydropteroyltri-L-glutamate + L-Methionine (R04405, EC 2.1.1.14). Catalysed by 5-methyltetrahydropteroyltriglutamate--homocysteine methyltransferase: metE (GT409_02180).

Reaction sequence 15 (genes listed for only part of it)
Step 1: Phosphoenolpyruvate + D-Erythrose 4-phosphate => 2-Dehydro-3-deoxy-D-arabino-heptonate 7-phosphate. Phosphoenolpyruvate + D-Erythrose 4-phosphate + H2O <=> 2-Dehydro-3-deoxy-D-arabino-heptonate 7-phosphate + Orthophosphate (R01826, EC 2.5.1.54). Catalysed by 3-deoxy-7-phosphoheptulonate synthase: GT409_09210.
Step 2: 2-Dehydro-3-deoxy-D-arabino-heptonate 7-phosphate => 3-Dehydroquinate. 2-Dehydro-3-deoxy-D-arabino-heptonate 7-phosphate <=> 3-Dehydroquinate + Orthophosphate (R03083, EC 4.2.3.4). Catalysed by 3-dehydroquinate synthase: GT409_04910.
Step 3: 3-Dehydroquinate => 3-Dehydroshikimate. 3-Dehydroquinate <=> 3-Dehydroshikimate + H2O (R03084, EC 4.2.1.10). Catalysed by 3-dehydroquinate dehydratase II: aroQ (GT409_00265).
Step 4: 3-Dehydroshikimate => Shikimate. Reaction R02413. No gene is listed for this step.
Step 5: Shikimate => Shikimate 3-phosphate. ATP + Shikimate <=> ADP + Shikimate 3-phosphate (R02412, EC 2.7.1.71). Catalysed by shikimate kinase: GT409_02230.
Step 6: Shikimate 3-phosphate => 5-O-(1-Carboxyvinyl)-3-phosphoshikimate. Phosphoenolpyruvate + Shikimate 3-phosphate <=> Orthophosphate + 5-O-(1-Carboxyvinyl)-3-phosphoshikimate (R03460, EC 2.5.1.19). Catalysed by 3-phosphoshikimate 1-carboxyvinyltransferase: aroA (GT409_14695).
Step 7: 5-O-(1-Carboxyvinyl)-3-phosphoshikimate => Chorismate. 5-O-(1-Carboxyvinyl)-3-phosphoshikimate <=> Chorismate + Orthophosphate (R01714, EC 4.2.3.5). Catalysed by chorismate synthase: aroC (GT409_05180).

Reaction sequence 16 (genes listed for only part of it)
Step 1: 5-Phospho-alpha-D-ribose 1-diphosphate => 1-(5-Phospho-D-ribosyl)-ATP. 1-(5-Phospho-D-ribosyl)-ATP + Diphosphate <=> ATP + 5-Phospho-alpha-D-ribose 1-diphosphate (R01071, EC 2.4.2.17). Catalysed by ATP phosphoribosyltransferase: GT409_10715.
Step 2: 1-(5-Phospho-D-ribosyl)-ATP => Phosphoribosyl-AMP. Reaction R04035. No gene is listed for this step.
Step 3: Phosphoribosyl-AMP => 5-(5-Phospho-D-ribosylaminoformimino)-1-(5-phosphoribosyl)-imidazole-4-carboxamide. Phosphoribosyl-AMP + H2O <=> 5-(5-Phospho-D-ribosylaminoformimino)-1-(5-phosphoribosyl)-imidazole-4-carboxamide (R04037, EC 3.5.4.19). Catalysed by phosphoribosyl-AMP cyclohydrolase: GT409_09955.
Step 4: 5-(5-Phospho-D-ribosylaminoformimino)-1-(5-phosphoribosyl)-imidazole-4-carboxamide <=> N-(5'-Phospho-D-1'-ribulosylformimino)-5-amino-1-(5''-phospho-D-ribosyl)-4-imidazolecarboxamide (R04640, EC 5.3.1.16). Catalysed by phosphoribosylformimino-5-aminoimidazole carboxamide ribotide isomerase: hisA (GT409_05740).
Step 5: N-(5'-Phospho-D-1'-ribulosylformimino)-5-amino-1-(5''-phospho-D-ribosyl)-4-imidazolecarboxamide => D-erythro-1-(Imidazol-4-yl)glycerol 3-phosphate. N-(5'-Phospho-D-1'-ribulosylformimino)-5-amino-1-(5''-phospho-D-ribosyl)-4-imidazolecarboxamide + L-Glutamine <=> D-erythro-1-(Imidazol-4-yl)glycerol 3-phosphate + 1-(5'-Phosphoribosyl)-5-amino-4-imidazolecarboxamide + L-Glutamate (R04558, EC 4.3.2.10). Catalysed by imidazole glycerol-phosphate synthase subunit HisF: hisF (GT409_00455); imidazole glycerol-phosphate synthase subunit HisH: hisH (GT409_05745).
Step 6: D-erythro-1-(Imidazol-4-yl)glycerol 3-phosphate => 3-(Imidazol-4-yl)-2-oxopropyl phosphate. D-erythro-1-(Imidazol-4-yl)glycerol 3-phosphate <=> 3-(Imidazol-4-yl)-2-oxopropyl phosphate + H2O (R03457, EC 4.2.1.19). Catalysed by imidazoleglycerol-phosphate dehydratase: hisB (GT409_15325).
Step 7: 3-(Imidazol-4-yl)-2-oxopropyl phosphate => L-Histidinol phosphate. L-Histidinol phosphate + 2-Oxoglutarate <=> 3-(Imidazol-4-yl)-2-oxopropyl phosphate + L-Glutamate (R03243, EC 2.6.1.9). Catalysed by histidinol-phosphate aminotransferase: hisC, GT409_08955.
Step 8: L-Histidinol phosphate => L-Histidinol. Reaction R03013. No gene is listed for this step.
Step 9: L-Histidinol => L-Histidinal. L-Histidinol + NAD+ <=> L-Histidinal + NADH + H+ (R03012, EC 1.1.1.23). Catalysed by histidinol dehydrogenase: hisD (GT409_07100).
Step 10: L-Histidinal => L-Histidine. L-Histidinal + H2O + NAD+ <=> L-Histidine + NADH + H+ (R01163, EC 1.1.1.23). Catalysed by histidinol dehydrogenase: hisD.

Reaction sequence 17 (genes listed for only part of it)
Step 1: D-Fructose 6-phosphate + D-Glyceraldehyde 3-phosphate <=> D-Erythrose 4-phosphate + D-Xylulose 5-phosphate (R01067, EC 2.2.1.1). Catalysed by transketolase: tkt (GT409_14425).
Step 2: D-Erythrose 4-phosphate + D-Fructose 6-phosphate <=> Sedoheptulose 7-phosphate + D-Glyceraldehyde 3-phosphate. Reaction R08575. No gene is listed for this step.
Step 3: Sedoheptulose 7-phosphate + D-Glyceraldehyde 3-phosphate <=> D-Ribose 5-phosphate + D-Xylulose 5-phosphate (R01641, EC 2.2.1.1). Catalysed by transketolase: tkt.
Step 4: D-Xylulose 5-phosphate <=> D-Ribulose 5-phosphate. D-Ribulose 5-phosphate <=> D-Xylulose 5-phosphate (R01529, EC 5.1.3.1). Catalysed by ribulose-phosphate 3-epimerase: rpe (GT409_13680).
Step 5: D-Ribulose 5-phosphate <=> D-Ribose 5-phosphate. Reaction R01056. No gene is listed for this step.

Reaction sequence 18 (genes listed for only part of it)
Step 1: Pyruvate => (R)-2-Methylmalate. Reaction R07399. No gene is listed for this step.
Step 2: (R)-2-Methylmalate => 2-Methylmaleate. (R)-2-Methylmalate <=> 2-Methylmaleate + H2O (R03896, EC 4.2.1.35). Catalysed by 3-isopropylmalate/(R)-2-methylmalate dehydratase large subunit: leuC (GT409_15615); 3-isopropylmalate/(R)-2-methylmalate dehydratase small subunit: leuD (GT409_15610).
Step 3: 2-Methylmaleate => D-erythro-3-Methylmalate. 2-Methylmaleate + H2O <=> D-erythro-3-Methylmalate (R03898, EC 4.2.1.35). Catalysed by 3-isopropylmalate/(R)-2-methylmalate dehydratase large subunit: leuC; 3-isopropylmalate/(R)-2-methylmalate dehydratase small subunit: leuD.
Step 4: D-erythro-3-Methylmalate => 2-Oxobutanoate. 2-Oxobutanoate + CO2 + NADH + H+ <=> D-erythro-3-Methylmalate + NAD+ (R00994, EC 1.1.1.85). Catalysed by 3-isopropylmalate dehydrogenase: GT409_00945, leuB (GT409_04120).

Reaction sequence 19 (genes listed for only part of it)
Step 1: D-Ribulose 5-phosphate + Formaldehyde <=> D-arabino-Hex-3-ulose 6-phosphate. Reaction R05338. No gene is listed for this step.
Step 2: D-arabino-Hex-3-ulose 6-phosphate <=> D-Fructose 6-phosphate. Reaction R05339. No gene is listed for this step.
Step 3: D-Fructose 6-phosphate <=> D-Fructose 1,6-bisphosphate. ATP + D-Fructose 6-phosphate <=> ADP + D-Fructose 1,6-bisphosphate (R00756, EC 2.7.1.11). Catalysed by 6-phosphofructokinase 1: GT409_06995.
Step 4: D-Fructose 1,6-bisphosphate <=> D-Glyceraldehyde 3-phosphate. D-Fructose 1,6-bisphosphate <=> Glycerone phosphate + D-Glyceraldehyde 3-phosphate (R01068, EC 4.1.2.13). Catalysed by fructose-bisphosphate aldolase, class II: fbaA (GT409_05620).

Further reactions
N-Succinyl-2-L-amino-6-oxoheptanedioate => N-Succinyl-LL-2,6-diaminoheptanedioate. N-Succinyl-LL-2,6-diaminoheptanedioate + 2-Oxoglutarate <=> N-Succinyl-2-L-amino-6-oxoheptanedioate + L-Glutamate (R04475, EC 2.6.1.17). Catalysed by acetylornithine/N-succinyldiaminopimelate aminotransferase: GT409_11495.
N-Acetyl-L-citrulline => L-Citrulline. N-Acetyl-L-citrulline + H2O <=> Acetate + L-Citrulline (R09107, EC 3.5.1.16). Catalysed by acetylornithine deacetylase: GT409_05770.
L-Threonine => 2-Oxobutanoate. L-Threonine <=> 2-Oxobutanoate + Ammonia (R00996, EC 4.3.1.19). Catalysed by threonine dehydratase: GT409_15130.
L-Methionine => S-Adenosyl-L-methionine. Orthophosphate + Diphosphate + S-Adenosyl-L-methionine <=> ATP + L-Methionine + H2O (R00177, EC 2.5.1.6). Catalysed by S-adenosylmethionine synthetase: GT409_12670.
Prephenate => L-Arogenate. Oxaloacetate + L-Arogenate <=> L-Aspartate + Prephenate (R01731, EC 2.6.1.57). Catalysed by aromatic-amino-acid transaminase: GT409_06330.
L-Arogenate => L-Phenylalanine. L-Arogenate <=> L-Phenylalanine + H2O + CO2 (R00691, EC 4.2.1.51). Catalysed by chorismate mutase / prephenate dehydratase: pheA.
D-Ribose 5-phosphate => 5-Phospho-alpha-D-ribose 1-diphosphate. ATP + D-Ribose 5-phosphate <=> AMP + 5-Phospho-alpha-D-ribose 1-diphosphate (R01049, EC 2.7.6.1). Catalysed by ribose-phosphate pyrophosphokinase: prs (GT409_03285).
Pyruvate => Oxaloacetate. ATP + Pyruvate + HCO3- <=> ADP + Orthophosphate + Oxaloacetate (R00344, EC 6.4.1.1). Catalysed by pyruvate carboxylase subunit B: GT409_13435.
3-Methyl-2-oxobutanoic acid => alpha-Isopropylmalate. alpha-Isopropylmalate + CoA <=> Acetyl-CoA + 3-Methyl-2-oxobutanoic acid + H2O (R01213, EC 2.3.3.13). Catalysed by 2-isopropylmalate synthase: GT409_12405, GT409_12520.
alpha-Isopropylmalate => (2R,3S)-3-Isopropylmalate. (2R,3S)-3-Isopropylmalate <=> alpha-Isopropylmalate (R10170, EC 4.2.1.33). Catalysed by 3-isopropylmalate/(R)-2-methylmalate dehydratase large subunit: leuC; 3-isopropylmalate/(R)-2-methylmalate dehydratase small subunit: leuD.
(2R,3S)-3-Isopropylmalate => 4-Methyl-2-oxopentanoate. (2R,3S)-3-Isopropylmalate + NAD+ <=> 4-Methyl-2-oxopentanoate + CO2 + NADH + H+ (R10052, EC 1.1.1.85). Catalysed by 3-isopropylmalate dehydrogenase: GT409_00945, leuB.
L-Aspartate => L-Asparagine. ATP + L-Aspartate + L-Glutamine + H2O <=> AMP + Diphosphate + L-Asparagine + L-Glutamate (R00578, EC 6.3.5.4). Catalysed by asparagine synthase (glutamine-hydrolysing): asnB (GT409_10020).
L-Glutamate => L-Glutamine. ATP + L-Glutamate + Ammonia <=> ADP + Orthophosphate + L-Glutamine (R00253, EC 6.3.1.2). Catalysed by glutamine synthetase: GT409_03230.
L-Glutamine => L-Glutamate. 2 L-Glutamate + NADP+ <=> L-Glutamine + 2-Oxoglutarate + NADPH + H+ (R00114, EC 1.4.1.13). Catalysed by glutamate synthase (NADPH) large chain: GT409_07955; glutamate synthase (NADPH) small chain: GT409_07115, gltA (GT409_07800), gltD (GT409_07845).
Glycine <=> L-Serine. 5,10-Methylenetetrahydrofolate + Glycine + H2O <=> Tetrahydrofolate + L-Serine (R00945, EC 2.1.2.1). Catalysed by glycine hydroxymethyltransferase: rpiB (GT409_03820).
L-Serine => Pyruvate. L-Serine <=> Pyruvate + Ammonia (R00220, EC 4.3.1.19). Catalysed by threonine dehydratase: GT409_15130.
(S)-1-Pyrroline-5-carboxylate => L-Proline. L-Proline + NAD+ <=> (S)-1-Pyrroline-5-carboxylate + NADH + H+ (R01248, EC 1.5.1.2). Catalysed by pyrroline-5-carboxylate reductase: GT409_13475.
O-Phospho-L-serine => L-Cysteine. O-Phospho-L-serine + Hydrogen sulfide <=> L-Cysteine + Orthophosphate (R07274, EC 2.5.1.47). Catalysed by cysteine synthase: cysK.
L-Histidinol => L-Histidine. L-Histidinol + 2 NAD+ + H2O <=> L-Histidine + 2 NADH + 2 H+ (R01158, EC 1.1.1.23). Catalysed by histidinol dehydrogenase: hisD.
L-Leucine <=> 4-Methyl-2-oxopentanoate. L-Leucine + 2-Oxoglutarate <=> 4-Methyl-2-oxopentanoate + L-Glutamate (R01090, EC 2.6.1.42). Catalysed by branched-chain amino acid aminotransferase: ilvE, GT409_02935.

Name of this pathway: Biosynthesis of amino acids - Tichowtungia aerotolerans
KEGG pathway taer01230
Class: Pathway map

This map presents a modular architecture of the biosynthesis pathways of twenty amino acids, which may be viewed as consisting of the core part and its extensions. The core part is the KEGG module for conversion of three-carbon compounds from glyceraldehyde-3P to pyruvate, together with the pathways around serine and glycine. This KEGG module is the most conserved one in the KEGG MODULE database and is found in almost all the completely sequenced genomes. The extensions are the pathways containing the reaction modules RM001, RM033, RM032, and RM002 for biosynthesis of branched-chain amino acids (left) and basic amino acids (bottom), and the pathways for biosynthesis of histidine and aromatic amino acids (top right). It is interesting to note that the so-called essential amino acids that cannot be synthesized in human and other organisms generally appear in these extensions. Furthermore, the bottom extension of basic amino acids appears to be most divergent containing multiple pathways for lysine biosynthesis and multiple gene sets for arginine biosynthesis.

Modules complete in this genome
Lysine biosynthesis, DAP aminotransferase pathway, aspartate => lysine (M00527)
Valine/isoleucine biosynthesis, pyruvate => valine / 2-oxobutanoate => isoleucine (M00019)
Serine biosynthesis, glycerate-3P => serine (M00020)
Cysteine biosynthesis, serine => cysteine (M00021)
Tryptophan biosynthesis, chorismate => tryptophan (M00023)
Phenylalanine biosynthesis, chorismate => phenylpyruvate => phenylalanine (M00024)
Tyrosine biosynthesis, chorismate => HPP => tyrosine (M00025)
Ornithine biosynthesis, glutamate => ornithine (M00028)
Citrate cycle, first carbon oxidation, oxaloacetate => 2-oxoglutarate (M00010)
Glycolysis, core module involving three-carbon compounds (M00002)
PRPP biosynthesis, ribose-5P => PRPP (M00005)
Proline biosynthesis, glutamate => proline (M00015)
Threonine biosynthesis, aspartate => homoserine => threonine (M00018)
Isoleucine biosynthesis, threonine => 2-oxobutanoate => isoleucine (M00570)
Leucine biosynthesis, 2-oxoisovalerate => 2-oxoisocaproate (M00432)
Arginine biosynthesis, ornithine => arginine (M00844)
